One subsystem of BiGGr 562_29101, a genome-scale metabolic model of Escherichia coli (genome 562.29101): 39 reactions and 20 genes.
The model file names no subsystems; reactions are grouped by the subsystem or pathway that their identifiers have in BiGG, VMH, KEGG or MetaCyc, so a group may be only a fragment of its pathway.

- guanine [extracellular space] <-> guanine [periplasm]. Guanine transport via diffusion (extracellular to periplasm), encoded by HEONIOLP_04220.
- inosine [extracellular space] <-> inosine [periplasm]. inosine transport via diffusion (extracellular to periplasm), encoded by HEONIOLP_04220.
- maltose [extracellular space] -> maltose [periplasm]. maltoseMaltotriose transport via diffusion (extracellular to periplasm) irreversible, encoded by HEONIOLP_03399.
- 2'-deoxyuridine [extracellular space] <-> 2'-deoxyuridine [periplasm]. deoxyuridine transport via diffusion (extracellular to periplasm), encoded by HEONIOLP_04220.
- aerobactinate(3-) [periplasm] + hydron [periplasm] -> aerobactinate(3-) [extracellular space] + hydron [cytosol]. aerobactin secretion (to extracellular), no gene assigned.
- uridine [extracellular space] <-> uridine [periplasm]. uridine transport via diffusion (extracellular to periplasm), encoded by HEONIOLP_04220.
- ferroheme b(2-) [periplasm] -> ferroheme b(2-) [extracellular space]. protoheme transport irreversible out via diffusion (periplasm to extracellular), no gene assigned.
- adenosine [extracellular space] <-> adenosine [periplasm]. adenosine transport via diffusion (extracellular to periplasm), encoded by HEONIOLP_04220.
- 2'-deoxyadenosine [extracellular space] <-> 2'-deoxyadenosine [periplasm]. deoxyadenosine transport via diffusion (extracellular to periplasm), encoded by HEONIOLP_04220.
- 2'-deoxycytidine [extracellular space] <-> 2'-deoxycytidine [periplasm]. deoxycytidine transport via diffusion (extracellular to periplasm), encoded by HEONIOLP_04220.
- N-acetyl-beta-neuraminate [extracellular space] <-> N-acetyl-beta-neuraminate [periplasm]. N-acetylneuraminate transport via diffusion (extracellular to periplasm), encoded by HEONIOLP_03689 or HEONIOLP_04800 or HEONIOLP_01431.
- copper(1+) [cytosol] + hydron [extracellular space] -> copper(1+) [extracellular space] + hydron [cytosol]. copper transport out via proton antiport, encoded by HEONIOLP_04392 and HEONIOLP_04394 and HEONIOLP_04393 and HEONIOLP_04395.
- myo-inositol hexakisphosphate(12-) [extracellular space] -> myo-inositol hexakisphosphate(12-) [periplasm]. myo-inositol phosphate transport via diffusion (extracellular to periplasm), no gene assigned.
- chloramphenicol [periplasm] + hydron [periplasm] -> chloramphenicol [extracellular space] + hydron [cytosol]. Chloramphenicol transport via TolC system, encoded by (HEONIOLP_04272 and HEONIOLP_02252 and HEONIOLP_01656) or (HEONIOLP_04272 and HEONIOLP_02252 and HEONIOLP_04271).
- hydron [periplasm] + minocycline zwitterion [periplasm] -> hydron [cytosol] + minocycline zwitterion [extracellular space]. Minocycline transport via TolC system, encoded by (HEONIOLP_04272 and HEONIOLP_02252 and HEONIOLP_01656) or (HEONIOLP_04272 and HEONIOLP_02252 and HEONIOLP_04271).
- doxorubicin [periplasm] + hydron [periplasm] -> doxorubicin [extracellular space] + hydron [cytosol]. Doxorubicin transport via TolC system, encoded by (HEONIOLP_04272 and HEONIOLP_02252 and HEONIOLP_04271) or (HEONIOLP_04272 and HEONIOLP_02252 and HEONIOLP_01656).
- hydron [periplasm] + tetracycline zwitterion [periplasm] -> hydron [cytosol] + tetracycline zwitterion [extracellular space]. Tetracycline transport via TolC system, encoded by (HEONIOLP_04272 and HEONIOLP_02252 and HEONIOLP_01656) or (HEONIOLP_04272 and HEONIOLP_02252 and HEONIOLP_04271).
- methane [extracellular space] <-> methane [periplasm]. Methane Transport(extracellular via diffusion), no gene assigned.
- 2-deoxy-D-glucopyranose [extracellular space] <-> 2-deoxy-D-glucopyranose [periplasm]. 2-Deoxy-D-glucose transport via diffusion (extracellular), encoded by HEONIOLP_00302 or HEONIOLP_04073 or HEONIOLP_01431 or HEONIOLP_04800.
- cob(I)alamin(1-) [extracellular space] + hydron [periplasm] -> cob(I)alamin(1-) [periplasm] + hydron [cytosol]. Cob(1)alamin transport via ton system (extermal), encoded by HEONIOLP_00533 and HEONIOLP_02223 and HEONIOLP_02224 and HEONIOLP_03316.
- cobinamide [extracellular space] + hydron [periplasm] -> cobinamide [periplasm] + hydron [cytosol]. Cobinamide transport via ton system (extermal), encoded by HEONIOLP_00533 and HEONIOLP_02223 and HEONIOLP_02224 and HEONIOLP_03316.
- (2R,4S)-2-methyltetrahydrofuran-2,3,3,4-tetrol [extracellular space] <-> (2R,4S)-2-methyltetrahydrofuran-2,3,3,4-tetrol [periplasm]. Ai2 transport, outer membrane, encoded by HEONIOLP_01431 or HEONIOLP_04800 or HEONIOLP_04073 or HEONIOLP_00302.
- caesium(1+) [extracellular space] <-> caesium(1+) [periplasm]. cesium transport via diffusion, encoded by HEONIOLP_04800 or HEONIOLP_01431 or HEONIOLP_04073 or HEONIOLP_00302.
- cobamamide [extracellular space] + hydron [periplasm] -> cobamamide [periplasm] + hydron [cytosol]. Adenosylcobalimin transport via ton system (extermal), encoded by HEONIOLP_00533 and HEONIOLP_02223 and HEONIOLP_02224 and HEONIOLP_03316.
- methylphosphonate(1-) [extracellular space] <-> methylphosphonate(1-) [periplasm]. methylphosphonic acid transport via diffusion (extracellular to periplasm), encoded by HEONIOLP_04800 or HEONIOLP_04073 or HEONIOLP_01431 or HEONIOLP_00302.
- N-(4-aminobenzoyl)-L-glutamate [extracellular space] <-> N-(4-aminobenzoyl)-L-glutamate [periplasm]. p-aminobenzoyl glutamate transport via diffusion (extracellular to periplasm), encoded by HEONIOLP_04073 or HEONIOLP_00302 or HEONIOLP_01431 or HEONIOLP_04800.
- dodecanoate [extracellular space] -> dodecanoate [periplasm]. Fatty acid (dodecanoate) transport via facilitated irreversible diffusion (extracellular to periplasm), encoded by GAP.
- tetradecanoate [extracellular space] -> tetradecanoate [periplasm]. Tetradecanoate transport via facilitated irreversible diffusion (extracellular to periplasm), encoded by GAP.
- hexadecanoate [extracellular space] -> hexadecanoate [periplasm]. Hexadecanoate transport via facilitated irreversible diffusion (extracellular to periplasm), encoded by GAP.
- octadecanoate [extracellular space] -> octadecanoate [periplasm]. Octadecanoate transport via facilitated irreversible diffusion (extracellular to periplasm), encoded by GAP.
- oleate [extracellular space] -> oleate [periplasm]. Octadecenoate (n-C18:1) transport via facilitated irreversible diffusion (extracellular to periplasm), encoded by GAP.
- myristoleate [extracellular space] -> myristoleate [periplasm]. Tetradecenoate transport via facilitated irreversible diffusion (extracellular to periplasm), encoded by GAP.
- palmitoleate [extracellular space] -> palmitoleate [periplasm]. Hexadecenoate transport via facilitated irreversible diffusion (extracellular to periplasm), encoded by GAP.
- 3-sulfopropanediol(1-) [extracellular space] <-> 3-sulfopropanediol(1-) [periplasm]. 2,3-dihydroxypropane 1-sulfonate transport via diffusion, encoded by GAP.
- 6-sulfo-alpha-D-quinovose(1-) [extracellular space] <-> 6-sulfo-alpha-D-quinovose(1-) [periplasm]. sulphoquinovose transport via diffusion, encoded by GAP.
- hydron [periplasm] + novobiocin [periplasm] -> hydron [cytosol] + novobiocin [extracellular space]. Novobiocin transport via TolC system, encoded by (HEONIOLP_04272 and HEONIOLP_02252 and HEONIOLP_01656) or (HEONIOLP_04272 and HEONIOLP_02252 and HEONIOLP_04271).
- novobiocin [extracellular space] <-> novobiocin [periplasm]. Novobiocin transport via diffusion (extracellular to periplasm), spontaneous (no gene).
- hydron [periplasm] + rifampicin [periplasm] -> hydron [cytosol] + rifampicin [extracellular space]. Rifampin transport via TolC system, encoded by (HEONIOLP_04272 and HEONIOLP_02252 and HEONIOLP_04271) or (HEONIOLP_04272 and HEONIOLP_02252 and HEONIOLP_01656).
- rifampicin [extracellular space] <-> rifampicin [periplasm]. Rifampin transport via diffusion (extracellular to periplasm), spontaneous (no gene).

Genes: HEONIOLP_04220, HEONIOLP_03399, HEONIOLP_03689, HEONIOLP_04800, HEONIOLP_01431, HEONIOLP_04392, HEONIOLP_04394, HEONIOLP_04393, HEONIOLP_04395, HEONIOLP_04272, HEONIOLP_02252, HEONIOLP_01656, HEONIOLP_04271, HEONIOLP_00302, HEONIOLP_04073, HEONIOLP_00533, HEONIOLP_02223, HEONIOLP_02224, HEONIOLP_03316, GAP

Subsystem: Transport, Outer Membrane